One subsystem of 1415775.6 (emmamglass/Bacterial_Pathogens_GENRE_Database), a genome-scale metabolic model of Clostridium baratii str. Sullivan: 3 reactions and 11 genes.
The model file names no subsystems; reactions are grouped by the subsystem or pathway that their identifiers have in BiGG, VMH, KEGG or MetaCyc, so a group may be only a fragment of its pathway.
The model names genes by KEGG entries, such as cbv:U729_1455. These are probably homologs, not this organism's own genes.

- Glucurone + 2 H2O + NAD ⇌ D-Glucarate + NADH + 3 H+ in the cytosol. D-Glucuronolactone:NAD+ oxidoreductase (EC 1.2.1.3), encoded by cbv:U729_1455.
- L-Ascorbate + Protein N-pros-phosphohistidine ⇌ L-Ascorbate 6-phosphate + Protein histidine in the cytosol. rxn07486 (EC 2.7.1.69), encoded by cbv:U729_1967 or cbv:U729_508 or bcir:C2I06_15950 or cbv:U729_1965 or cbv:U729_1966 or pih:UB51_09680 or cbv:U729_507 or cbv:U729_509.
- H2O + L-Ascorbate 6-phosphate ⇌ 3-keto-L-gulonate-6-phosphate in the cytosol. L-ascorbate 6-phosphate lactonase (EC 3.1.1.-), encoded by meku:HUW50_17530 or cbv:U729_1964.

Genes: cbv:U729_1455, cbv:U729_1967, cbv:U729_508, bcir:C2I06_15950, cbv:U729_1965, cbv:U729_1966, pih:UB51_09680, cbv:U729_507, cbv:U729_509, meku:HUW50_17530, cbv:U729_1964

Subsystem: Ascorbate and aldarate metabolism